Halo_GEM_v2 (Halo-GEM): genome-scale metabolic model of an organism that the file does not name

The model has 3192 reactions, 3313 metabolites and 1481 genes. Metabolites by compartment: cytosol 2852, periplasm 375, extracellular space 86.

Subsystems (reactions, genes):
- Reactions with no subsystem: 610, 532
- Glycerophospholipid Metabolism: 177, 19
- Cofactor and Prosthetic Group Biosynthesis: 170, 151
- Transport, Inner Membrane: 161, 159
- Cell Envelope Biosynthesis: 125, 48
- Nucleotide Salvage Pathway: 113, 69
- Alternate Carbon Metabolism: 93, 96
- Exchange and demand reactions: 52, 0
- Inorganic Ion Transport and Metabolism: 47, 48
- Membrane Lipid Metabolism: 43, 27
- Arginine and Proline Metabolism: 34, 38
- Lipopolysaccharide Biosynthesis / Recycling: 34, 29
- Fatty acid biosynthesis: 28, 13
- Oxidative Phosphorylation: 27, 53
- Murein Recycling: 26, 20
- Purine and Pyrimidine Biosynthesis: 24, 20
- Transport, Outer Membrane: 24, 12
- Unassigned: 21, 28
- tRNA charging: 19, 20
- Tyrosine, Tryptophan, and Phenylalanine Metabolism: 17, 19
- Murein Biosynthesis: 15, 11
- Glycine and Serine Metabolism: 14, 13
- Valine, Leucine, and Isoleucine Metabolism: 14, 14
- Threonine and Lysine Metabolism: 13, 15
- Glycolysis/Gluconeogenesis: 13, 17
- Valine, leucine and isoleucine degradation: 13, 10
- palmitate biosynthesis II (bacteria and plant cytoplasm): 12, 3
- Drug metabolism - other enzymes: 12, 8
- Cysteine Metabolism: 11, 17
- Methionine Metabolism: 11, 13
- cob(II)yrinate a,c-diamide biosynthesis II (late cobalt incorporation): 11, 10
- Folate biosynthesis: 11, 11
- Propanoate metabolism: 10, 12
- Chloroalkane and chloroalkene degradation: 10, 7
- Metabolism of xenobiotics by cytochrome P450: 10, 5
- Pentose Phosphate Pathway: 9, 8
- Citric Acid Cycle: 9, 16
- Pyruvate Metabolism: 9, 27
- Amino sugar and nucleotide sugar metabolism: 9, 9
- Folate Metabolism: 8, 9
- Anaplerotic Reactions: 8, 10
- Nitrogen Metabolism: 8, 11
- Histidine Metabolism: 8, 10
- Transport, Outer Membrane Porin: 8, 2
- oleate beta-oxidation: 8, 7
- palmitoleate biosynthesis I (from (5Z)-dodec-5-enoate): 8, 4
- Arginine and proline metabolism: 8, 7
- Phenylalanine metabolism: 8, 19
- Ubiquinone and other terpenoid-quinone biosynthesis: 8, 7
- Drug metabolism - cytochrome P450: 8, 5
- cob(II)yrinate a,c-diamide biosynthesis I (early cobalt insertion): 7, 6
- Pyrimidine metabolism: 7, 11
- Cysteine and methionine metabolism: 7, 7
- Nicotinate and nicotinamide metabolism: 7, 3
- Biotin metabolism: 7, 10
- Phenazine biosynthesis: 7, 0
- Alanine and Aspartate Metabolism: 6, 9
- tRNA-uridine 2-thiolation and selenation (bacteria): 6, 5
- L-valine degradation I: 6, 13
- 8-amino-7-oxononanoate biosynthesis I: 6, 4
- Glycerophospholipid metabolism: 6, 2
- Phenylpropanoid biosynthesis: 6, 2
- Tyrosine metabolism: 6, 1
- Methylglyoxal Metabolism: 5, 9
- Glutamate Metabolism: 5, 6
- peptidoglycan maturation (meso-diaminopimelate containing): 5, 8
- (5Z)-dodecenoate biosynthesis II;(5Z)-dodecenoate biosynthesis I: 5, 5
- phenylacetate degradation I (aerobic): 5, 7
- cis-vaccenate biosynthesis: 5, 5
- cis-genanyl-CoA degradation: 5, 11
- One carbon pool by folate;Folate biosynthesis: 5, 1
- Tryptophan metabolism: 5, 5
- Glutathione metabolism: 5, 5
- Fatty acid degradation: 5, 7
- Selenocompound metabolism: 5, 3
- Aminobenzoate degradation: 5, 5
- alpha-Linolenic acid metabolism: 5, 4
- Metabolite Repair: 4, 1
- molybdenum cofactor biosynthesis: 4, 7
- putrescine degradation II: 4, 4
- L-histidine biosynthesis: 4, 2
- myo-inositol degradation I: 4, 4
- anhydromuropeptides recycling I;anhydromuropeptides recycling II: 4, 4
- 4-oxopentanoate degradation: 4, 3
- fatty acid elongation -- saturated: 4, 4
- Pantothenate and CoA biosynthesis: 4, 6
- Glycine, serine and threonine metabolism: 4, 6
- Steroid hormone biosynthesis: 4, 1
- Biosynthesis of 12-, 14- and 16-membered macrolides: 4, 1
- Thiamine metabolism: 4, 5
- Sulfur metabolism: 4, 7
- Indole alkaloid biosynthesis: 4, 0
- Isoquinoline alkaloid biosynthesis: 4, 0
- Glyoxylate Metabolism: 3, 4
- queuosine biosynthesis III (queuosine salvage);queuosine biosynthesis I (de novo): 3, 3
- 5-(methoxycarbonylmethoxy)uridine biosynthesis: 3, 3
- prodigiosin biosynthesis: 3, 1
- L-histidine degradation III;L-histidine degradation VI;L-histidine degradation II;L-histidine degradation I: 3, 3
- uracil degradation I (reductive): 3, 4
- CDP-4-dehydro-3,6-dideoxy-D-glucose biosynthesis: 3, 3
- anhydromuropeptides recycling II: 3, 3
- S-methyl-5-thio-alpha-D-ribose 1-phosphate degradation I: 3, 2
- ubiquinol-8 biosynthesis (prokaryotic);ubiquinol-8 biosynthesis (eukaryotic): 3, 3
- jasmonic acid biosynthesis: 3, 1
- L-leucine degradation I: 3, 5
- prenylated FMNH2 biosynthesis: 3, 3
- thymine degradation: 3, 4
- ectoine degradation: 3, 3
- androstenedione degradation: 3, 2
- proline betaine degradation: 3, 3
- 2-oxoglutarate decarboxylation to succinyl-CoA: 3, 4
- octanoyl-[acyl-carrier protein] biosynthesis (mitochondria, yeast);myristate biosynthesis (mitochondria);palmitate biosynthesis II (bacteria and plant cytoplasm): 3, 2
- 2-oxoisovalerate decarboxylation to isobutanoyl-CoA: 3, 5
- oleate biosynthesis IV (anaerobic): 3, 1
- lipoate biosynthesis and incorporation IV (yeast): 3, 1
- pyruvate decarboxylation to acetyl CoA: 3, 6
- 4-nitrophenol degradation I: 3, 2
- fermentation to 2-methylbutanoate;L-isoleucine degradation I: 3, 9
- bile acids degradation: 3, 3
- noradrenaline and adrenaline degradation: 3, 6
- formaldehyde oxidation II (glutathione-dependent): 3, 1
- betaxanthin biosynthesis (via dopaxanthin): 3, 0
- Pyruvate metabolism: 3, 3
- Nitrogen metabolism: 3, 6
- Fructose and mannose metabolism: 3, 4
- Glycolysis / Gluconeogenesis;Pentose phosphate pathway;Fructose and mannose metabolism: 3, 2
- Arachidonic acid metabolism: 3, 2
- Lysine degradation: 3, 3
- Starch and sucrose metabolism: 3, 3
- Toluene degradation: 3, 2
- Valine, leucine and isoleucine biosynthesis: 3, 3
- Porphyrin and chlorophyll metabolism: 3, 4
- Fatty acid biosynthesis;Biosynthesis of unsaturated fatty acids: 3, 8
- Glycosaminoglycan degradation: 3, 1
- Nitrotoluene degradation: 3, 2
- Biosynthesis of type II polyketide products: 3, 1
- Methane metabolism: 3, 2
- Polyketide sugar unit biosynthesis: 3, 2
- Biomass and maintenance functions: 2, 4
- chitin derivatives degradation: 2, 2
- L-cysteine biosynthesis VII (from S-sulfo-L-cysteine): 2, 2
- (R)- and (S)-3-hydroxybutanoate biosynthesis (engineered): 2, 1
- nicotine degradation IV;nicotine degradation II (pyrrolidine pathway): 2, 2
- N-end rule pathway II (prokaryotic): 2, 1
- UDP-N-acetylmuramoyl-pentapeptide biosynthesis III (meso-diaminopimelate containing);UDP-N-acetylmuramoyl-pentapeptide biosynthesis I (meso-diaminopimelate containing): 2, 3
- phenazine-1-carboxylate biosynthesis: 2, 1
- 10,13-epoxy-11-methyl-octadecadienoate biosynthesis: 2, 2
- bisucaberin biosynthesis: 2, 1
- arabidopyrone biosynthesis: 2, 1
- thiazole biosynthesis I (facultative anaerobic bacteria): 2, 2
- urate conversion to allantoin I;urate conversion to allantoin III;urate conversion to allantoin II: 2, 2
- flavin biosynthesis III (fungi);flavin biosynthesis II (archaea);flavin biosynthesis I (bacteria and plants): 2, 2
- curcumin degradation: 2, 2
- type I lipoteichoic acid biosynthesis (S. aureus);cardiolipin biosynthesis II;cardiolipin biosynthesis III;phosphatidylglycerol biosynthesis I (plastidic);phosphatidylglycerol biosynthesis II (non-plastidic);cardiolipin biosynthesis I: 2, 2
- 8-amino-7-oxononanoate biosynthesis III: 2, 1
- L-tyrosine degradation I: 2, 2
- lyngbyatoxin biosynthesis: 2, 1
- L-lysine degradation V: 2, 2
- peptidoglycan biosynthesis I (meso-diaminopimelate containing): 2, 2
- methylerythritol phosphate pathway I;methylerythritol phosphate pathway II: 2, 1
- 5-aminoimidazole ribonucleotide biosynthesis I;superpathway of 5-aminoimidazole ribonucleotide biosynthesis;5-aminoimidazole ribonucleotide biosynthesis II: 2, 2
- N-end rule pathway I (prokaryotic): 2, 1
- felinine and 3-methyl-3-sulfanylbutan-1-ol biosynthesis;glutathione-mediated detoxification I;L-methionine biosynthesis II (plants);L-methionine biosynthesis I;D-serine degradation;L-tryptophan degradation II (via pyruvate);purine nucleobases degradation II (anaerobic);L-cysteine degradation II;glycine betaine degradation I;L-serine degradation: 2, 1
- L-glutamate degradation V (via hydroxyglutarate): 2, 2
- cob(II)yrinate a,c-diamide biosynthesis II (late cobalt incorporation);cob(II)yrinate a,c-diamide biosynthesis I (early cobalt insertion);siroheme biosynthesis;factor 430 biosynthesis: 2, 2
- trans-zeatin biosynthesis: 2, 1
- 2-hydroxypenta-2,4-dienoate degradation: 2, 2
- limonene degradation IV (anaerobic): 2, 2
- di-trans,poly-cis-undecaprenyl phosphate biosynthesis: 2, 2
- ectoine biosynthesis: 2, 2
- gentisate degradation I;5-nitroanthranilate degradation: 2, 2
- nicotinate degradation III: 2, 2
- putrescine biosynthesis II;L-arginine degradation IV (arginine decarboxylase/agmatine deiminase pathway): 2, 3
- L-homocysteine biosynthesis: 2, 3
- 2-chloroacrylate degradation I: 2, 2
- pyridoxal 5'-phosphate biosynthesis I: 2, 2
- N6-L-threonylcarbamoyladenosine37-modified tRNA biosynthesis: 2, 4
- bis(guanylyl molybdenum cofactor) biosynthesis: 2, 1
- pyrroloquinoline quinone biosynthesis: 2, 2
- phenolphthiocerol biosynthesis: 2, 1
- fatty acid salvage: 2, 2
- glycine cleavage: 2, 2
- detoxification of reactive carbonyls in chloroplasts: 2, 1
- superpathway of pyrimidine deoxyribonucleotides de novo biosynthesis (E. coli): 2, 1
- ajmaline and sarpagine biosynthesis: 2, 1
- lipoprotein posttranslational modification: 2, 2
- pyruvate fermentation to hexanol (engineered): 2, 2
- benzoyl-CoA degradation III (anaerobic): 2, 3
- thiazole biosynthesis I (facultative anaerobic bacteria);thiazole biosynthesis II (aerobic bacteria): 2, 2
- 4-hydroxyphenylacetate degradation: 2, 2
- octanoyl-[acyl-carrier protein] biosynthesis (mitochondria, yeast);palmitate biosynthesis II (bacteria and plant cytoplasm): 2, 1
- L-isoleucine biosynthesis II: 2, 3
- adenosylcobinamide-GDP biosynthesis from cobyrinate a,c-diamide: 2, 3
- ADP-L-glycero-beta-D-manno-heptose biosynthesis: 2, 2
- methylglyoxal degradation VI: 2, 6
- trans-4-hydroxy-L-proline degradation I: 2, 3
- taurine biosynthesis I: 2, 1
- L-arabinose degradation IV;L-arabinose degradation III: 2, 2
- toluene degradation to 2-hydroxypentadienoate I (via o-cresol): 2, 1
- bile acid biosynthesis, neutral pathway: 2, 2
- selenate reduction: 2, 4
- crotonate fermentation (to acetate and cyclohexane carboxylate);benzoyl-CoA degradation II (anaerobic);benzoyl-CoA degradation III (anaerobic): 2, 4
- peptidoglycan biosynthesis IV (Enterococcus faecium);peptidoglycan biosynthesis II (staphylococci): 2, 2
- coenzyme B biosynthesis: 2, 1
- betalamic acid biosynthesis: 2, 1
- gamma-hexachlorocyclohexane degradation: 2, 0
- betacyanin biosynthesis: 2, 0
- betacyanin biosynthesis (via dopamine): 2, 0
- Citrate cycle (TCA cycle): 2, 1
- One carbon pool by folate: 2, 2
- Pentose phosphate pathway: 2, 4
- Glycolysis / Gluconeogenesis: 2, 3
- Cyanoamino acid metabolism: 2, 2
- Xylene degradation: 2, 2
- Chlorocyclohexane and chlorobenzene degradation: 2, 1
- Benzoate degradation: 2, 5
- Vitamin B6 metabolism: 2, 1
- Naphthalene degradation: 2, 5
- Caprolactam degradation: 2, 3
- Ether lipid metabolism: 2, 1
- Lipoic acid metabolism: 2, 2
- Biosynthesis of unsaturated fatty acids: 2, 1
- Terpenoid backbone biosynthesis: 2, 2
- Lipopolysaccharide biosynthesis: 2, 2
- Prodigiosin biosynthesis: 2, 8
- Lipoarabinomannan (LAM) biosynthesis: 2, 2
- Retinol metabolism: 2, 0
- 4-nitrophenol degradation II: 2, 1
- L-ornithine biosynthesis II;GABA shunt;L-glutamate biosynthesis II;L-glutamate degradation X: 2, 1
- N-hydroxy-L-pipecolate biosynthesis;L-lysine degradation II (L-pipecolate pathway);L-lysine degradation V: 2, 1
- L-serine biosynthesis II;formaldehyde assimilation I (serine pathway): 2, 1
- L-proline biosynthesis III (from L-ornithine);L-ornithine degradation II (Stickland reaction);L-proline biosynthesis I (from L-glutamate);L-arginine degradation VI (arginase 2 pathway);L-proline biosynthesis II (from arginine): 2, 1
- trans-3-hydroxy-L-proline degradation;L-proline biosynthesis IV: 2, 1
- L-homoserine biosynthesis: 2, 1
- 5,6-dimethylbenzimidazole biosynthesis I (aerobic);bacterial bioluminescence: 2, 1
- L-lysine biosynthesis I;L-lysine biosynthesis VI;L-lysine biosynthesis III;L-lysine biosynthesis II: 2, 1
- acrylate degradation: 2, 3
- D-glucarate degradation I;D-galactarate degradation I: 2, 2
- tetrahydropteridine recycling: 2, 1
- 4-aminobutanoate degradation III: 2, 1
- glucosylglycerol biosynthesis;CDP-diacylglycerol biosynthesis II;CDP-diacylglycerol biosynthesis III;CDP-diacylglycerol biosynthesis I: 2, 1
- tRNA Charging: 1, 1
- 2-amino-3-carboxymuconate semialdehyde degradation to 2-hydroxypentadienoate;2-aminophenol degradation;2-amino-3-carboxymuconate semialdehyde degradation to glutaryl-CoA: 1, 1
- Bifidobacterium shunt;Calvin-Benson-Bassham cycle;Rubisco shunt;pentose phosphate pathway (non-oxidative branch);formaldehyde assimilation III (dihydroxyacetone cycle);formaldehyde assimilation II (assimilatory RuMP Cycle);pentose phosphate pathway (partial): 1, 1
- glycerophosphodiester degradation: 1, 1
- GDP-mannose biosynthesis;beta-(1,4)-mannan degradation;L-ascorbate biosynthesis I (L-galactose pathway);mannitol biosynthesis;1,5-anhydrofructose degradation;beta-1,4-D-mannosyl-N-acetyl-D-glucosamine degradation;D-mannose degradation;mannitol degradation II: 1, 1
- (S)-lactate fermentation to propanoate, acetate and hydrogen;gluconeogenesis II (Methanobacterium thermoautotrophicum);incomplete reductive TCA cycle;gluconeogenesis III;Methanobacterium thermoautotrophicum biosynthetic metabolism: 1, 1
- L-selenocysteine biosynthesis II (archaea and eukaryotes);L-selenocysteine biosynthesis I (bacteria): 1, 1
- syringate degradation;gallate degradation II;methylgallate degradation;protocatechuate degradation I (meta-cleavage pathway): 1, 1
- adenosylcobinamide-GDP biosynthesis from cobyrinate a,c-diamide;superpathway of adenosylcobalamin salvage from cobinamide II;adenosylcobinamideGDP salvage from cobinamide II: 1, 1
- autoinducer CAI-1 biosynthesis: 1, 1
- homocysteine and cysteine interconversion: 1, 1
- L-ornithine degradation II (Stickland reaction): 1, 1
- 1,2-propanediol biosynthesis from lactate (engineered): 1, 1
- proline to cytochrome bo oxidase electron transfer: 1, 2
- L-arginine degradation IX (arginine:pyruvate transaminase pathway);L-arginine degradation VIII (arginine oxidase pathway): 1, 2
- pyruvate fermentation to butanoate: 1, 1
- staphyloxanthin biosynthesis: 1, 1
- dTDP-4-O-demethyl-beta-L-noviose biosynthesis: 1, 1
- cardiolipin biosynthesis I: 1, 2
- type I lipoteichoic acid biosynthesis (S. aureus);CDP-diacylglycerol biosynthesis II;CDP-diacylglycerol biosynthesis III;CDP-diacylglycerol biosynthesis I: 1, 1
- L-tryptophan degradation XI (mammalian, via kynurenine);L-tryptophan degradation I (via anthranilate): 1, 1
- D-sorbitol degradation I: 1, 1
- D-serine metabolism;vancomycin resistance II: 1, 1
- Bifidobacterium shunt;Calvin-Benson-Bassham cycle;Rubisco shunt;pentose phosphate pathway (non-oxidative branch);formaldehyde assimilation III (dihydroxyacetone cycle);formaldehyde assimilation II (assimilatory RuMP Cycle): 1, 1
- pyruvate fermentation to butanol I: 1, 1
- S-methyl-5'-thioadenosine degradation I: 1, 1
- 3-hydroxy-L-homotyrosine biosynthesis: 1, 2
- pyruvate fermentation to hexanol (engineered);pyruvate fermentation to butanol II (engineered): 1, 1
- L-tryptophan degradation to 2-amino-3-carboxymuconate semialdehyde;3-hydroxy-4-methyl-anthranilate biosynthesis II;3-hydroxy-4-methyl-anthranilate biosynthesis I;L-tryptophan degradation XI (mammalian, via kynurenine);L-tryptophan degradation I (via anthranilate): 1, 1
- 3-methylthiopropanoate biosynthesis: 1, 1
- type I lipoteichoic acid biosynthesis (S. aureus);phosphatidate metabolism, as a signaling molecule: 1, 1
- GDP-mannose biosynthesis;L-ascorbate biosynthesis I (L-galactose pathway): 1, 1
- pyoverdine I biosynthesis;rhizobactin 1021 biosynthesis;baumannoferrin biosynthesis;ectoine degradation;norspermidine biosynthesis;ectoine biosynthesis: 1, 1
- methylerythritol phosphate pathway I: 1, 1
- L-lysine degradation II (L-pipecolate pathway);L-lysine biosynthesis IV;L-lysine degradation V;L-lysine biosynthesis V;L-lysine degradation XI (mammalian): 1, 4
- xylitol degradation: 1, 1
- guanylyl molybdenum cofactor biosynthesis: 1, 1
- coenzyme B/coenzyme M regeneration I (methanophenazine-dependent): 1, 1
- glyoxylate assimilation;3-hydroxypropanoate cycle;3-hydroxypropanoate/4-hydroxybutanate cycle;propanoyl-CoA degradation II;beta-alanine biosynthesis II: 1, 1
- N-acetyl-D-galactosamine degradation;D-galactosamine and N-acetyl-D-galactosamine degradation: 1, 1
- acyl-CoA hydrolysis: 1, 1
- 2-aminoethylphosphonate degradation I: 1, 1
- Entner-Doudoroff pathway I;glycolysis III (from glucose);gluconeogenesis I;glycerol degradation to butanol;glycolysis I (from glucose 6-phosphate);sucrose biosynthesis I (from photosynthesis);Bifidobacterium shunt;heterolactic fermentation;glycolysis II (from fructose 6-phosphate);superpathway of glucose and xylose degradation;gluconeogenesis III;formaldehyde assimilation III (dihydroxyacetone cycle);glycolysis IV (plant cytosol): 1, 2
- L-lactaldehyde degradation (aerobic): 1, 2
- sulfoquinovosyl diacylglycerol biosynthesis: 1, 1
- monoacylglycerol metabolism (yeast): 1, 1
- oleate beta-oxidation;oleate beta-oxidation (thioesterase-dependent, yeast): 1, 1
- thiazole biosynthesis II (aerobic bacteria): 1, 1
- TCA cycle III (animals);TCA cycle II (plants and fungi);L-glutamine biosynthesis III: 1, 1
- 5-methylbenzimidazolyl adenosylcobamide biosynthesis from adenosylcobinamide-GDP: 1, 1
- aliphatic glucosinolate biosynthesis, side chain elongation cycle: 1, 1
- 6-gingerol analog biosynthesis (engineered);octane oxidation: 1, 1
- phosphatidylcholine biosynthesis VI: 1, 1
- ubiquinol-8 biosynthesis (prokaryotic): 1, 1
- adenosine nucleotides degradation III: 1, 1
- 2-amino-3-carboxymuconate semialdehyde degradation to 2-hydroxypentadienoate;2-amino-3-carboxymuconate semialdehyde degradation to glutaryl-CoA;2-nitrobenzoate degradation I: 1, 1
- urea degradation II: 1, 3
- ferrichrome A biosynthesis;L-leucine degradation I: 1, 1
- 3-hydroxypropanoate cycle: 1, 1
- L-alanine degradation IV: 1, 1
- detoxification of reactive carbonyls in chloroplasts;traumatin and (Z)-3-hexen-1-yl acetate biosynthesis: 1, 1
- sulfoquinovose degradation I: 1, 1
- 2-amino-3-carboxymuconate semialdehyde degradation to 2-hydroxypentadienoate;2-aminophenol degradation;2-amino-3-carboxymuconate semialdehyde degradation to glutaryl-CoA;2-nitrobenzoate degradation I: 1, 1
- choline degradation I;glycine betaine biosynthesis I (Gram-negative bacteria): 1, 1
- dissimilatory sulfate reduction II (to thiosulfate);dissimilatory sulfate reduction I (to hydrogen sufide));assimilatory sulfate reduction III;assimilatory sulfate reduction II;sulfate activation for sulfonation;sulfite oxidation III: 1, 4
- NADH repair: 1, 1
- isopropanol biosynthesis (engineered): 1, 1
- reactive oxygen species degradation;ethylene biosynthesis III (microbes);superoxide radicals degradation: 1, 2
- L-lysine degradation II (L-pipecolate pathway);L-lysine degradation V: 1, 1
- D-xylose degradation III;D-xylose degradation V;D-xylose degradation IV: 1, 1
- S-methyl-5-thio-alpha-D-ribose 1-phosphate degradation I;S-methyl-5-thio-alpha-D-ribose 1-phosphate degradation II: 1, 1
- sulfide oxidation III (to sulfite);sulfide oxidation IV (mitochondria);sulfur oxidation I (aerobic): 1, 1
- ethylene biosynthesis II (microbes);L-proline degradation;L-arginine degradation I (arginase pathway): 1, 2
- anhydromuropeptides recycling I;UDP-N-acetyl-D-glucosamine biosynthesis I: 1, 1
- 5-oxo-L-proline metabolism;gamma-glutamyl cycle: 1, 3
- adenosine nucleotides degradation I: 1, 1
- L-proline biosynthesis III (from L-ornithine);L-ornithine degradation II (Stickland reaction);L-Ndelta-acetylornithine biosynthesis;L-citrulline biosynthesis;L-ornithine biosynthesis II;L-arginine degradation I (arginase pathway);L-arginine degradation VI (arginase 2 pathway);L-proline biosynthesis II (from arginine): 1, 1
- propanoyl-CoA degradation II;acrylate degradation;beta-alanine biosynthesis II: 1, 1
- 3,8-divinyl-chlorophyllide a biosynthesis I (aerobic, light-dependent);3,8-divinyl-chlorophyllide a biosynthesis III (aerobic, light independent);3,8-divinyl-chlorophyllide a biosynthesis II (anaerobic): 1, 1
- chorismate biosynthesis from 3-dehydroquinate;gallate biosynthesis;quinate degradation II;quinate degradation I: 1, 1
- urate conversion to allantoin III: 1, 2
- glyphosate degradation II: 1, 1
- dipicolinate biosynthesis;3-dehydroquinate biosynthesis II (archaea);L-methionine biosynthesis IV (archaea);L-lysine biosynthesis I;grixazone biosynthesis;L-lysine biosynthesis VI;L-lysine biosynthesis III;L-lysine biosynthesis II;norspermidine biosynthesis;spermidine biosynthesis II;L-homoserine biosynthesis;ectoine biosynthesis: 1, 1
- L-tryptophan degradation to 2-amino-3-carboxymuconate semialdehyde;2-nitrobenzoate degradation I;L-tryptophan degradation XII (Geobacillus);L-tryptophan degradation XI (mammalian, via kynurenine): 1, 1
- fructose degradation: 1, 1
- inosine-5'-phosphate biosynthesis III;inosine-5'-phosphate biosynthesis I: 1, 1
- 4-amino-2-methyl-5-diphosphomethylpyrimidine biosynthesis: 1, 1
- 3,8-divinyl-chlorophyllide a biosynthesis I (aerobic, light-dependent);3,8-divinyl-chlorophyllide a biosynthesis III (aerobic, light independent);superpathway of heme b biosynthesis from uroporphyrinogen-III;heme b biosynthesis I (aerobic): 1, 1
- Kdo8N transfer to lipid IVA: 1, 1
- glutaminyl-tRNAgln biosynthesis via transamidation: 1, 1
- 4-chlorocatechol degradation;chlorosalicylate degradation: 1, 1
- L-methionine degradation II;hypoglycin biosynthesis;L-threonine degradation I;L-isoleucine biosynthesis I (from threonine): 1, 1
- CMP-8-amino-3,8-dideoxy-D-manno-octulosonate biosynthesis;CMP-3-deoxy-D-manno-octulosonate biosynthesis: 1, 1
- tetramethylpyrazine degradation: 1, 1
- nicotine degradation II (pyrrolidine pathway): 1, 2
- putrescine biosynthesis II;spermidine biosynthesis III;putrescine biosynthesis I;arginine dependent acid resistance;L-arginine degradation IV (arginine decarboxylase/agmatine deiminase pathway);L-arginine degradation III (arginine decarboxylase/agmatinase pathway): 1, 1
- streptomycin biosynthesis;myo-inositol degradation II;myo-, chiro- and scyllo-inositol degradation;myo-inositol degradation I: 1, 1
- methanofuran biosynthesis: 1, 2
- allantoin degradation to glyoxylate III;allantoin degradation to glyoxylate I: 1, 1
- aminopropanol phosphate biosynthesis I: 1, 1
- tRNA-uridine 2-thiolation and selenation (bacteria);tRNA-uridine 2-thiolation (thermophilic bacteria);tRNA-uridine 2-thiolation (yeast mitochondria);tRNA-uridine 2-thiolation (mammalian mitochondria);tRNA-uridine 2-thiolation (cytoplasmic);molybdenum cofactor biosynthesis;thiazole biosynthesis I (facultative anaerobic bacteria);thiazole biosynthesis II (aerobic bacteria);L-alanine biosynthesis III: 1, 1
- limonene degradation III (to perillate): 1, 8
- putrescine degradation V: 1, 3
- alcaligin biosynthesis;putrebactin biosynthesis: 1, 1
- 4-nitrophenol degradation II;2,4,5-trichlorophenoxyacetate degradation: 1, 1
- tRNA charging;tetrapyrrole biosynthesis I (from glutamate): 1, 1
- purine ribonucleosides degradation: 1, 1
- ethylmalonyl-CoA pathway;(R)- and (S)-3-hydroxybutanoate biosynthesis (engineered);polyhydroxybutanoate biosynthesis;acetyl-CoA fermentation to butanoate II: 1, 2
- mannosylglycerate biosynthesis I: 1, 1
- L-lysine biosynthesis V: 1, 1
- acetan biosynthesis;xanthan biosynthesis: 1, 1
- ethanol degradation IV: 1, 1
- propane degradation II;propane degradation I: 1, 3
- cis-zeatin biosynthesis: 1, 1
- glycine betaine degradation I;creatinine degradation I;creatinine degradation II: 1, 3
- L-lysine degradation I;L-lysine degradation X;L-lysine degradation IV: 1, 4
- L-lysine degradation V;L-lysine degradation VI: 1, 1
- methylthiopropanoate degradation I (cleavage): 1, 2
- tabtoxinine-beta-lactam biosynthesis: 1, 1
- dipicolinate biosynthesis;L-lysine biosynthesis I;L-lysine biosynthesis VI;L-lysine biosynthesis III;L-lysine biosynthesis II: 1, 1
- allantoin degradation to ureidoglycolate II (ammonia producing);allantoin degradation to glyoxylate II: 1, 1
- D-xylose degradation III;D-xylose degradation V;D-xylose degradation IV;ethylene glycol biosynthesis (engineered): 1, 1
- 2,2'-dihydroxybiphenyl degradation;2-amino-3-carboxymuconate semialdehyde degradation to 2-hydroxypentadienoate;2-aminophenol degradation;2-nitrobenzoate degradation I;2,3-dihydroxybenzoate degradation;4-amino-3-hydroxybenzoate degradation;catechol degradation to 2-hydroxypentadienoate II;protocatechuate degradation III (para-cleavage pathway);3-chlorocatechol degradation III (meta pathway);orthanilate degradation: 1, 1
- 3,3'-thiodipropanoate degradation: 1, 1
- adenosine nucleotides degradation II: 1, 1
- glycolate and glyoxylate degradation I;glycolate and glyoxylate degradation III;glycolate and glyoxylate degradation II: 1, 3
- 2,5-xylenol and 3,5-xylenol degradation;L-isoleucine biosynthesis II: 1, 1
- tetrapyrrole biosynthesis I (from glutamate): 1, 1
- PRPP biosynthesis: 1, 1
- glutarate degradation;L-lysine degradation I: 1, 1
- bisucaberin biosynthesis;desferrioxamine E biosynthesis;desferrioxamine B biosynthesis: 1, 1
- L-lysine degradation I;L-lysine degradation X;cadaverine biosynthesis;bisucaberin biosynthesis;desferrioxamine E biosynthesis;desferrioxamine B biosynthesis;lupanine biosynthesis;aminopropylcadaverine biosynthesis: 1, 1
- aerobic respiration III (alternative oxidase pathway): 1, 3
- NAD salvage pathway III (to nicotinamide riboside);pyridine nucleotide cycling (plants): 1, 1
- Fe(II) oxidation;aerobic respiration I (cytochrome c);aerobic respiration II (cytochrome c) (yeast);arsenite oxidation I (respiratory): 1, 8
- sucrose degradation I (sucrose phosphotransferase);sucrose degradation VII (sucrose 3-dehydrogenase);sucrose degradation III (sucrose invertase);heterolactic fermentation;sucrose degradation II (sucrose synthase);sucrose degradation IV (sucrose phosphorylase);mannitol cycle;D-sorbitol degradation I: 1, 1
- 5,6-dimethylbenzimidazole biosynthesis I (aerobic): 1, 1
- C4 photosynthetic carbon assimilation cycle, PEPCK type;C4 photosynthetic carbon assimilation cycle, NADP-ME type;C4 photosynthetic carbon assimilation cycle, NAD-ME type;formaldehyde assimilation I (serine pathway);gluconeogenesis II (Methanobacterium thermoautotrophicum);partial TCA cycle (obligate autotrophs);reductive TCA cycle I;ethylene biosynthesis V (engineered);Methanobacterium thermoautotrophicum biosynthetic metabolism;CO2 fixation into oxaloacetate (anaplerotic);L-glutamine biosynthesis III;mixed acid fermentation: 1, 1
- glutarate degradation: 1, 1
- gliotoxin biosynthesis: 1, 2
- myristate biosynthesis (mitochondria);(5Z)-dodecenoate biosynthesis I;palmitate biosynthesis II (bacteria and plant cytoplasm): 1, 2
- lupulone and humulone biosynthesis: 1, 1
- glycine biosynthesis II;glycine cleavage: 1, 1
- adenosine deoxyribonucleotides de novo biosynthesis II: 1, 1
- myristate biosynthesis (mitochondria);oleate biosynthesis IV (anaerobic);palmitate biosynthesis II (bacteria and plant cytoplasm): 1, 1
- glyphosate degradation I: 1, 1
- phthiocerol biosynthesis: 1, 1
- hydrogen production VI;hydrogen production VIII;L-glutamate degradation VII (to butanoate);superpathway of fermentation (Chlamydomonas reinhardtii);hydrogen production III: 1, 1
- mevalonate degradation;L-leucine degradation I;ketogenesis: 1, 1
- biotin-carboxyl carrier protein assembly;glyoxylate assimilation;3-hydroxypropanoate cycle;3-hydroxypropanoate/4-hydroxybutanate cycle: 1, 1
- biotin biosynthesis from 8-amino-7-oxononanoate II: 1, 1
- thiosulfate oxidation I (to tetrathionate): 1, 1
- L-methionine biosynthesis II (plants);L-methionine biosynthesis I;L-methionine biosynthesis III;S-adenosyl-L-methionine cycle I;S-adenosyl-L-methionine cycle II: 1, 1
- 3-hydroxypropanoate/4-hydroxybutanate cycle: 1, 1
- phytate degradation I: 1, 2
- UDP-N-acetylmuramoyl-pentapeptide biosynthesis III (meso-diaminopimelate containing): 1, 1
- inosine 5'-phosphate degradation;adenosine nucleotides degradation I: 1, 1